Pathway: Ubiquinone and other terpenoid-quinone biosynthesis - Streptococcus suis D9 (serotype 7)
KEGG pathway ssq00130
Organism: Streptococcus suis D9 (serotype 7) (Prokaryotes > Bacteria > Bacilli > Streptococcus)
The steps and any description are KEGG's general ones. This genome's genes are matched to them by orthology.
Class: Metabolism > Metabolism of cofactors and vitamins

Reactions
  Phylloquinone => Phylloquinol. Phylloquinone + NADH + H+ <=> Phylloquinol + NAD+ (R03816, EC 1.6.5.2). Catalysed by NAD(P)H dehydrogenase (quinone): SSUD9_1628.
  Menaquinone => Menaquinol. Menaquinone + H+ + NADH <=> Menaquinol + NAD+ (R02964, EC 1.6.5.2). Catalysed by NAD(P)H dehydrogenase (quinone): SSUD9_1628.
